Cysteine and methionine metabolism in Gardnerella vaginalis
Subsystem of 2702.151 (emmamglass/Gardnerella_Pangenome), a genome-scale metabolic model of Gardnerella vaginalis. It holds 18 reactions and 20 genes.
The model file names no subsystems; reactions are grouped by the subsystem or pathway that their identifiers have in BiGG, VMH, KEGG or MetaCyc, so a group may be only a fragment of its pathway.
Identifiers like gva:HMPREF0424_0220 are KEGG genes, often of other species, which seem to stand in for this genome's matching genes.

1. 5'-methylthioadenosine nucleosidase (rxn30734_c), EC 3.2.2.16, 3.2.2.9
   5-Methylthioadenosine + H2O ⇌ 5-Methylthio-D-ribose + Adenine  (cytosol)
   Genes: gva:HMPREF0424_0220

2. S-Adenosyl-L-homocysteine homocysteinylribohydrolase (rxn00143_c), EC 3.2.2.9
   H2O + S-Adenosyl-homocysteine ⇌ S-Ribosylhomocysteine + Adenine  (cytosol)
   Genes: gva:HMPREF0424_0220

3. S-(5-deoxy-D-ribos-5-yl)-L-homocysteine homocysteine-lyase[(4S)-4,5-dihydroxypentan-2,3-dione-forming] (rxn14169_c), EC 4.4.1.21
   S-Ribosylhomocysteine → N-(3-Oxododecanoyl)homoserine lactone + Homocysteine  (cytosol)
   Genes: gva:HMPREF0424_1054

4. 5-Methyltetrahydrofolate:L-homocysteine S-methyltransferase (rxn35345_c), EC 2.1.1.13
   Homocysteine + 5-Methyltetrahydrofolate ⇌ L-Methionine + Tetrahydrofolate  (cytosol)
   Genes: daa:AKL17_2636

5. Methionine Adenosyltransferase (rxn28979_c), EC 2.5.1.6
   H2O + ATP + L-Methionine → Phosphate + PPi + S-Adenosyl-L-methionine + H+  (cytosol)
   Genes: geq:CG018_04705 or gva:HMPREF0424_0913

6. DNA (cytosine-5-)-methyltransferase (rxn35283_c), EC 2.1.1.37
   DNA cytosine + S-Adenosyl-L-methionine ⇌ DNA 5-methylcytosine + S-Adenosyl-homocysteine + H+  (cytosol)
   Genes: gva:HMPREF0424_0082 or mani:DP067_03585 or ank:AnaeK_3948 or gva:HMPREF0424_0535

7. 5-Methyltetrahydropteroyltriglutamate---Homocysteine S-Methyltransferase (rxn35284_c), EC 2.1.1.14
   Homocysteine + 5-Methyltetrahydropteroyltri-L-glutamate → L-Methionine + Tetrahydropteroyltri-L-glutamate  (cytosol)
   Genes: gva:HMPREF0424_0934

8. L-Serine hydro-lyase (deaminating) (rxn00426_c), EC 4.3.1.17
   L-Serine ⇌ Dehydroalanine + H2O  (cytosol)
   Genes: gva:HMPREF0424_0569

9. Serine Acetyltransferase (rxn27109_c), EC 2.3.1.30
   Acetyl-CoA + L-Serine ⇌ CoA + O-Acetyl-L-serine  (cytosol)
   Genes: mpl:Mpal_1220 or gvh:HMPREF9231_0552

10. Cysteine Synthase (rxn32343_c), EC 2.5.1.47, 2.5.1.65
   H2S + O-Acetyl-L-serine → Acetate + L-Cysteine  (cytosol)
   Genes: pfla:Pflav_073950 or gvg:HMPREF0421_21031

11. CGT (rxn34671_c), EC 2.6.1.1, 2.6.1.3
   Mercaptopyruvate + L-Glutamate ⇌ L-Cysteine + 2-Oxoglutarate  (cytosol)
   Genes: gva:HMPREF0424_1220

12. L-Cysteate:2-oxoglutarate aminotransferase (rxn33740_c), EC 2.6.1.1
   L-Cysteate + 2-Oxoglutarate ⇌ 3-Sulfopyruvate + L-Glutamate  (cytosol)
   Genes: gva:HMPREF0424_1220

13. 3-Sulfino-L-Alanine:2-Oxoglutarate Aminotransferase (rxn33295_c), EC 2.6.1.1
   3-Sulfinoalanine + 2-Oxoglutarate ⇌ 3-Sulfinopyruvate + L-Glutamate  (cytosol)
   Genes: gva:HMPREF0424_1220

14. (R)-2-hydroxyacid:NAD+ oxidoreductase (rxn04934_c), EC 1.1.1.272, 1.1.1.337
   (2R)-3-Sulfolactate + NAD ⇌ NADH + H+ + 3-Sulfopyruvate  (cytosol)
   Genes: gva:HMPREF0424_0584

15. 3-Mercaptolactate:NAD+ oxidoreductase (rxn02228_c), EC 1.1.1.27
   3-Mercaptolactate + NAD ⇌ NADH + H+ + Mercaptopyruvate  (cytosol)
   Genes: gva:HMPREF0424_0663

16. Homoserine O-Succinyltransferase (rxn33981_c), EC 2.3.1.46
   Succinyl-CoA + L-Homoserine → O-Succinyl-L-homoserine + CoA  (cytosol)
   Genes: gva:HMPREF0424_0141

17. Acetyl-CoA:L-homoserine O-acetyltransferase (rxn01303_c), EC 2.3.1.31
   Acetyl-CoA + L-Homoserine → CoA + O-Acetyl-L-homoserine  (cytosol)
   Genes: gva:HMPREF0424_0141

18. O-Acetyl-L-Homoserine:Hydrogen Sulfide S-(3-Amino-3-Carboxypropyl)Transferase (rxn35281_c), EC 2.5.1.49, 4.2.99.10
   H2S + O-Acetyl-L-homoserine → Homocysteine + Acetate  (cytosol)
   Genes: gva:HMPREF0424_0640